One subsystem of bg11-EX_photon_e478.046-control_2h_30Context_Model (extrevaro/e-merlin), a genome-scale metabolic model of an organism or community that the file does not name: 10 reactions and 11 genes.
The model file names no subsystems; reactions are grouped by the subsystem or pathway that their identifiers have in BiGG, VMH, KEGG or MetaCyc, so a group may be only a fragment of its pathway.

1. Asparaginyl-tRNA synthetase, EC 6.1.1.22
   ATP C10H12N5O13P3 + L-Asparagine + TRNA Asn C10H17O10PR2 → Diphosphate + AMP C10H12N5O7P + L-Asparaginyl-tRNA(Asn)  (cytosol)
   Genes: SGL_RS16775

2. Aspartyl-tRNA synthetase, EC 6.1.1.12, 6.1.1.23
   ATP C10H12N5O13P3 + L-Aspartate + TRNA(Asp) → L-Aspartyl-tRNA(Asp) + Diphosphate + AMP C10H12N5O7P  (cytosol)
   Genes: SGL_RS08775

3. Alanyl-tRNA synthetase, EC 6.1.1.7
   ATP C10H12N5O13P3 + L-Alanine + TRNA(Ala) → Diphosphate + AMP C10H12N5O7P + L-Alanyl-tRNA(Ala)  (cytosol)
   Genes: SGL_RS11990

4. Cysteinyl-tRNA synthetase, EC 6.1.1.15, 6.1.1.16
   ATP C10H12N5O13P3 + L-Cysteine + TRNA(Cys) → Diphosphate + AMP C10H12N5O7P + L-Cysteinyl-tRNA(Cys)  (cytosol)
   Genes: SGL_RS11450

5. Methionyl-tRNA formyltransferase, EC 2.1.2.9
   10-Formyltetrahydrofolate + L-Methionyl-tRNA (Met) → H+ + 5,6,7,8-Tetrahydrofolate + N-Formylmethionyl-tRNA  (cytosol)
   Genes: SGL_RS13995

6. Histidyl-tRNA synthetase, EC 6.1.1.21
   ATP C10H12N5O13P3 + L-Histidine + TRNA(His) → Diphosphate + AMP C10H12N5O7P + L-Histidyl-tRNA(His)  (cytosol)
   Genes: SGL_RS13330

7. Lysyl-tRNA synthetase, EC 6.1.1.6
   ATP C10H12N5O13P3 + L-Lysine + TRNA(Lys) → Diphosphate + AMP C10H12N5O7P + L-Lysine-tRNA (Lys)  (cytosol)
   Genes: SGL_RS06545

8. Tryptophanyl-tRNA synthetase, EC 6.1.1.2
   ATP C10H12N5O13P3 + L-Tryptophan + TRNA(Trp) → Diphosphate + AMP C10H12N5O7P + L-Tryptophanyl-tRNA(Trp)  (cytosol)
   Genes: SGL_RS07690

9. Tyrosyl-tRNA synthetase, EC 6.1.1.1
   ATP C10H12N5O13P3 + L-Tyrosine + TRNA(Tyr) → Diphosphate + AMP C10H12N5O7P + L-Tyrosyl-tRNA(Tyr)  (cytosol)
   Genes: SGL_RS04920 or SGL_RS04935

10. Prolyl-tRNA synthetase, EC 6.1.1.15
   ATP C10H12N5O13P3 + L-Proline + TRNA(Pro) → Diphosphate + AMP C10H12N5O7P + L-Prolyl-tRNA(Pro)  (cytosol)
   Genes: SGL_RS09270

Genes: SGL_RS16775, SGL_RS08775, SGL_RS11990, SGL_RS11450, SGL_RS13995, SGL_RS13330, SGL_RS06545, SGL_RS07690, SGL_RS04920, SGL_RS04935, SGL_RS09270

Subsystem: tRNA charging